A KEGG organism pathway
Organism: Papilio machaon (common yellow swallowtail) (Eukaryotes > Animals > Insects > Lepidoptera) (part 2 of 2)
Projected from a reference pathway through KEGG orthologs, so not all of it need apply to this organism.

## Further reactions
- Phosphatidate <=> 1-Acyl-sn-glycerol 3-phosphate. Phosphatidate + CoA <=> 1-Acyl-sn-glycerol 3-phosphate + Acyl-CoA (R02241, EC 2.3.1.51). Catalysed by lysophosphatidate acyltransferase: 106710344, 106710350, Agpat1 (106719562); lysocardiolipin and lysophospholipid acyltransferase: 106719588; lysophospholipid acyltransferase 1/2: oys (106718078); lysophosphatidic acid acyltransferase / lysophosphatidylinositol acyltransferase: 106716550.
- 1,2-Diacyl-sn-glycerol <=> Phosphatidate. ATP + 1,2-Diacyl-sn-glycerol <=> ADP + Phosphatidate (R02240, EC 2.7.1.107). Catalysed by diacylglycerol kinase (ATP): rdgA (106708525), 106711014, 106711853, Dgk (106715311), Dgkepsilon (106718121).
- Links Triacylglycerol and 1,2-Diacyl-sn-glycerol. Triacylglycerol + CoA <=> 1,2-Diacyl-sn-glycerol + Acyl-CoA (R02251, EC 2.3.1.20). Catalysed by diacylglycerol O-acyltransferase 1: mdy (106710683).
- Phosphatidylcholine <=> (9Z,12Z,15Z)-Octadecatrienoic acid. Phosphatidylcholine + H2O <=> 1-Acyl-sn-glycero-3-phosphocholine + (9Z,12Z,15Z)-Octadecatrienoic acid (R07859, EC 3.1.1.4). Catalysed by secretory phospholipase A2: 106709712, GXIVsPLA2 (106712175), 106712898, 106714491, 106714594; phospholipase B1, membrane-associated: 106720137; calcium-independent phospholipase A2: iPLA2-VIA (106718320).
- Phosphatidylethanolamine <=> 1,2-Diacyl-sn-glycerol. Phosphatidylethanolamine + H2O <=> 1,2-Diacyl-sn-glycerol + Ethanolamine phosphate (R02052, EC 3.1.4.62). Catalysed by sphingomyelin synthase / ceramide phosphoethanolamine synthase / phosphatidylethanolamine phospholipase C: 106709597; ceramide phosphoethanolamine synthase / phosphatidylethanolamine phospholipase C: 106715071.
- Phosphatidylethanolamine <=> 1,2-Diacyl-sn-glycerol. CDP-ethanolamine + 1,2-Diacyl-sn-glycerol <=> CMP + Phosphatidylethanolamine (R02057, EC 2.7.8.1). Catalysed by ethanolaminephosphotransferase: 106711920, 106714039, 106721214; choline/ethanolamine phosphotransferase: bbc (106709609).
- ADP <=> ATP. ATP + NDP <=> ADP + Nucleoside triphosphate (R00331, EC 2.7.4.6). Catalysed by nucleoside-diphosphate kinase: 106713198, 106717580, nmdyn-D7 (106717616), awd (106719622).
- L-Ornithine <=> L-Glutamate 5-semialdehyde. L-Ornithine + 2-Oxoglutarate <=> L-Glutamate 5-semialdehyde + L-Glutamate (R00667, EC 2.6.1.13). Catalysed by ornithine--oxo-acid transaminase: Oat (106709313).
- L-Glutamate 5-semialdehyde <=> L-Glutamyl 5-phosphate. L-Glutamate 5-semialdehyde + Orthophosphate + NADP+ <=> L-Glutamyl 5-phosphate + NADPH + H+ (R03313, EC 1.2.1.41). Catalysed by delta-1-pyrroline-5-carboxylate synthetase: P5CS.
- L-Ornithine <=> Putrescine. L-Ornithine <=> Putrescine + CO2 (R00670, EC 4.1.1.17). Catalysed by ornithine decarboxylase: 106710606, 106718668.
- S-Adenosylmethioninamine + Putrescine <=> Spermidine. S-Adenosylmethioninamine + Putrescine <=> 5'-Methylthioadenosine + Spermidine (R01920, EC 2.5.1.16). Catalysed by spermidine synthase: SpdS (106715953).
- sn-Glycerol 3-phosphate <=> Glycerone phosphate. sn-Glycerol 3-phosphate + NAD+ <=> Glycerone phosphate + NADH + H+ (R00842, EC 1.1.1.8). Catalysed by glycerol-3-phosphate dehydrogenase (NAD+): Gpdh1 (106717451).
- sn-Glycerol 3-phosphate <=> Glycerone phosphate. sn-Glycerol 3-phosphate + FAD <=> Glycerone phosphate + FADH2 (R00848, EC 1.1.5.3). Catalysed by glycerol-3-phosphate dehydrogenase: Gpo1 (106718808), 106721226.
- sn-Glycerol 3-phosphate <=> 1-Acyl-sn-glycerol 3-phosphate. sn-Glycerol 3-phosphate + Acyl-CoA <=> 1-Acyl-sn-glycerol 3-phosphate + CoA (R00851, EC 2.3.1.15). Catalysed by glycerol-3-phosphate O-acyltransferase 1/2: mino (106715498); glycerol-3-phosphate O-acyltransferase 3/4: Gpat4 (106710521).
- D-Ribulose 5-phosphate <=> D-Xylulose 5-phosphate (R01529, EC 5.1.3.1). Catalysed by ribulose-phosphate 3-epimerase: Rpe (106720636).
- 4-Hydroxy-3-polyprenylbenzoate <=> 3,4-Dihydroxy-5-polyprenylbenzoate. 4-Hydroxy-3-polyprenylbenzoate + 2 Reduced [2Fe-2S] ferredoxin + Oxygen + 2 H+ <=> 3,4-Dihydroxy-5-polyprenylbenzoate + 2 Oxidized [2Fe-2S] ferredoxin + H2O (R08770, EC 1.14.15.45). Catalysed by 4-hydroxy-3-polyprenylbenzoate 5-hydroxylase / 2-methoxy-6-polyprenylphenol 4-hydroxylase: Coq6 (106721652).
- 3,4-Dihydroxy-5-polyprenylbenzoate <=> 3-Methoxy-4-hydroxy-5-polyprenylbenzoate. 3,4-Dihydroxy-5-polyprenylbenzoate + S-Adenosyl-L-methionine <=> 3-Methoxy-4-hydroxy-5-polyprenylbenzoate + S-Adenosyl-L-homocysteine (R08771, EC 2.1.1.114). Catalysed by polyprenyldihydroxybenzoate methyltransferase / 3-demethylubiquinol 3-O-methyltransferase: Coq3 (106713833).
- 3-Methoxy-4-hydroxy-5-polyprenylbenzoate <=> 2-Polyprenyl-6-methoxyphenol. 3-Methoxy-4-hydroxy-5-polyprenylbenzoate <=> 2-Polyprenyl-6-methoxyphenol + CO2 (R08772, EC 4.1.1.130). Catalysed by 4-hydroxy-3-methoxy-5-polyprenylbenzoate decarboxylase: Coq4 (106710389).
- 2-Polyprenyl-6-methoxyphenol <=> 2-Polyprenyl-6-methoxy-1,4-benzoquinone. 2-Polyprenyl-6-methoxyphenol + Oxygen <=> 2-Polyprenyl-6-methoxy-1,4-benzoquinone + H2O (R08773, EC 1.14.13.-). Catalysed by 4-hydroxy-3-polyprenylbenzoate 5-hydroxylase / 2-methoxy-6-polyprenylphenol 4-hydroxylase: Coq6.
- 2-Polyprenyl-6-methoxy-1,4-benzoquinone <=> 2-Polyprenyl-3-methyl-6-methoxy-1,4-benzoquinone. 2-Polyprenyl-6-methoxy-1,4-benzoquinone + S-Adenosyl-L-methionine <=> 2-Polyprenyl-3-methyl-6-methoxy-1,4-benzoquinone + S-Adenosyl-L-homocysteine (R08774). Catalysed by 2-methoxy-6-polyprenyl-1,4-benzoquinol methylase: Coq5.
- 2-Polyprenyl-3-methyl-6-methoxy-1,4-benzoquinone <=> 2-Polyprenyl-3-methyl-5-hydroxy-6-methoxy-1,4-benzoquinone. 2-Polyprenyl-3-methyl-6-methoxy-1,4-benzoquinone + Reduced acceptor + Oxygen <=> 2-Polyprenyl-3-methyl-5-hydroxy-6-methoxy-1,4-benzoquinone + Acceptor + H2O (R08775, EC 1.14.13.-). Catalysed by 3-demethoxyubiquinol 3-hydroxylase: Coq7.
- 2-Polyprenyl-3-methyl-5-hydroxy-6-methoxy-1,4-benzoquinone <=> Ubiquinone. 2-Polyprenyl-3-methyl-5-hydroxy-6-methoxy-1,4-benzoquinone + S-Adenosyl-L-methionine <=> Ubiquinone + S-Adenosyl-L-homocysteine (R08781, EC 2.1.1.64). Catalysed by polyprenyldihydroxybenzoate methyltransferase / 3-demethylubiquinol 3-O-methyltransferase: Coq3.
- 2-Polyprenyl-3-methyl-6-methoxy-1,4-benzoquinone <=> 2-Polyprenyl-3-methyl-5-hydroxy-6-methoxy-1,4-benzoquinone. 2-Polyprenyl-3-methyl-6-methoxy-1,4-benzoquinone + NADH + Oxygen <=> 2-Polyprenyl-3-methyl-5-hydroxy-6-methoxy-1,4-benzoquinone + NAD+ + H2O (R13408, EC 1.14.13.253). Catalysed by 3-demethoxyubiquinone 3-hydroxylase (NADH): Coq7.
- D-Fructose 6-phosphate <=> D-Fructose 1,6-bisphosphate. ATP + D-Fructose 6-phosphate <=> ADP + D-Fructose 1,6-bisphosphate (R00756, EC 2.7.1.11). Catalysed by 6-phosphofructokinase 1: 106708270, Pfk (106709078).
- D-Fructose 1,6-bisphosphate <=> Glycerone phosphate + D-Glyceraldehyde 3-phosphate (R01068, EC 4.1.2.13). Catalysed by fructose-bisphosphate aldolase, class I: 106714498, 106714601.
- D-Glyceraldehyde 3-phosphate <=> Glycerone phosphate (R01015, EC 5.3.1.1). Catalysed by triosephosphate isomerase (TIM): Tpi (106717012).
- D-Glyceraldehyde 3-phosphate <=> 3-Phospho-D-glyceroyl phosphate. D-Glyceraldehyde 3-phosphate + Orthophosphate + NAD+ <=> 3-Phospho-D-glyceroyl phosphate + NADH + H+ (R01061, EC 1.2.1.12). Catalysed by glyceraldehyde 3-phosphate dehydrogenase (phosphorylating): 106710266.
- D-Glyceraldehyde 3-phosphate + D-Fructose 6-phosphate <=> D-Erythrose 4-phosphate + D-Xylulose 5-phosphate. D-Fructose 6-phosphate + D-Glyceraldehyde 3-phosphate <=> D-Erythrose 4-phosphate + D-Xylulose 5-phosphate (R01067, EC 2.2.1.1). Catalysed by transketolase: 106715547.
- D-Glyceraldehyde 3-phosphate + Sedoheptulose 7-phosphate <=> D-Xylulose 5-phosphate + D-Ribose 5-phosphate. Sedoheptulose 7-phosphate + D-Glyceraldehyde 3-phosphate <=> D-Ribose 5-phosphate + D-Xylulose 5-phosphate (R01641, EC 2.2.1.1). Catalysed by transketolase: 106715547.
- D-Ribose 5-phosphate <=> 5-Phospho-alpha-D-ribose 1-diphosphate. ATP + D-Ribose 5-phosphate <=> AMP + 5-Phospho-alpha-D-ribose 1-diphosphate (R01049, EC 2.7.6.1). Catalysed by ribose-phosphate pyrophosphokinase: 106710004, Prps (106710304).
- D-Ribose 5-phosphate <=> D-Ribulose 5-phosphate (R01056, EC 5.3.1.6). Catalysed by ribose 5-phosphate isomerase A: 106708717.
- D-Glyceraldehyde 3-phosphate + Sedoheptulose 7-phosphate <=> D-Erythrose 4-phosphate + D-Fructose 6-phosphate. Sedoheptulose 7-phosphate + D-Glyceraldehyde 3-phosphate <=> D-Erythrose 4-phosphate + D-Fructose 6-phosphate (R08575, EC 2.2.1.2). Catalysed by transaldolase: Taldo (106708702).
- D-Fructose 6-phosphate <=> D-Fructose 1,6-bisphosphate. D-Fructose 1,6-bisphosphate + H2O <=> D-Fructose 6-phosphate + Orthophosphate (R00762, EC 3.1.3.11). Catalysed by fructose-1,6-bisphosphatase I: fbp (106710065).
- L-2-Aminoadipate <=> 2-Oxoadipate. L-2-Aminoadipate + 2-Oxoglutarate <=> 2-Oxoadipate + L-Glutamate (R01939, EC 2.6.1.39). Catalysed by kynurenine/2-aminoadipate aminotransferase: 106710609.
- 2-Oxoadipate <=> Glutaryl-CoA. 2-Oxoadipate + CoA + NAD+ <=> Glutaryl-CoA + CO2 + NADH + H+ (R01933, EC 1.2.1.-). Catalysed by dihydrolipoyl dehydrogenase: DLDH; 2-oxoglutarate dehydrogenase E2 component (dihydrolipoamide succinyltransferase): 106713419, 106721591; 2-oxoadipate dehydrogenase E1 component: 106712864.
- Glutaryl-CoA <=> Crotonoyl-CoA. Glutaryl-CoA + Electron-transferring flavoprotein <=> Crotonoyl-CoA + Reduced electron-transferring flavoprotein + CO2 (R02488, EC 1.3.8.6). Catalysed by glutaryl-CoA dehydrogenase: 106717825.
- L-2-Aminoadipate 6-semialdehyde <=> N6-(L-1,3-Dicarboxypropyl)-L-lysine. N6-(L-1,3-Dicarboxypropyl)-L-lysine + NAD+ + H2O <=> L-Glutamate + L-2-Aminoadipate 6-semialdehyde + NADH + H+ (R02313, EC 1.5.1.9). Catalysed by alpha-aminoadipic semialdehyde synthase: LKRSDH (106714130).
- N6-(L-1,3-Dicarboxypropyl)-L-lysine <=> L-Lysine. N6-(L-1,3-Dicarboxypropyl)-L-lysine + NADP+ + H2O <=> L-Lysine + 2-Oxoglutarate + NADPH + H+ (R00716, EC 1.5.1.8). Catalysed by alpha-aminoadipic semialdehyde synthase: LKRSDH.
- L-2-Aminoadipate <=> L-2-Aminoadipate 6-semialdehyde. L-2-Aminoadipate 6-semialdehyde + NAD+ + H2O <=> L-2-Aminoadipate + NADH + H+ (R03102, EC 1.2.1.31). Catalysed by aldehyde dehydrogenase family 7 member A1: 106720155, Aldh7A1.
- L-2-Aminoadipate <=> L-2-Aminoadipate 6-semialdehyde. L-2-Aminoadipate 6-semialdehyde + NADP+ + H2O <=> L-2-Aminoadipate + NADPH + H+ (R03103, EC 1.2.1.31). Catalysed by aldehyde dehydrogenase family 7 member A1: 106720155, Aldh7A1.
- Cephalosporin C <=> (7R)-7-(5-Carboxy-5-oxopentanoyl)aminocephalosporinate. Cephalosporin C + H2O + Oxygen <=> (7R)-7-(5-Carboxy-5-oxopentanoyl)aminocephalosporinate + Ammonia + Hydrogen peroxide (R07400, EC 1.4.3.3). Catalysed by D-amino-acid oxidase: Daao2 (106714654).
- S-Adenosyl-L-methionine <=> S-Adenosylmethioninamine. S-Adenosyl-L-methionine + H+ <=> S-Adenosylmethioninamine + CO2 (R00178, EC 4.1.1.50). Catalysed by S-adenosylmethionine decarboxylase: SamDC (106713251), 106715368.
- L-Arginine <=> Urea + L-Ornithine. L-Arginine + H2O <=> L-Ornithine + Urea (R00551, EC 3.5.3.1). Catalysed by arginase: arg (106720430).
- L-Arginine <=> L-Citrulline. 2 L-Arginine + 4 Oxygen + 3 NADPH + 3 H+ <=> 2 Nitric oxide + 2 L-Citrulline + 3 NADP+ + 4 H2O (R00557, EC 1.14.13.39). Catalysed by nitric-oxide synthase, brain: Nos (106718432), NOS1 (106718546).
- Isocitrate <=> 2-Oxoglutarate. Isocitrate + NAD+ <=> 2-Oxoglutarate + CO2 + NADH + H+ (R00709, EC 1.1.1.41). Catalysed by isocitrate dehydrogenase (NAD+): Idh3a (106714690), Idh3b (106720485), Idh3g (106721267).
- Isocitrate <=> Oxalosuccinate. Isocitrate + NADP+ <=> Oxalosuccinate + NADPH + H+ (R01899, EC 1.1.1.42). Catalysed by isocitrate dehydrogenase: 106712405, Idh (106718430).
- Oxalosuccinate <=> 2-Oxoglutarate. Oxalosuccinate <=> 2-Oxoglutarate + CO2 (R00268, EC 1.1.1.42). Catalysed by isocitrate dehydrogenase: 106712405, Idh.
- (S)-Malate <=> Fumarate. (S)-Malate <=> Fumarate + H2O (R01082, EC 4.2.1.2). Catalysed by fumarate hydratase, class II: 106707436, 106708383.
- D-Glucose 1-phosphate <=> alpha-D-Glucose 6-phosphate (R00959, EC 5.4.2.2). Catalysed by phosphoglucomutase: Pgm1 (106713149); phosphoglucomutase / phosphopentomutase: Pgm2a (106719540).
- alpha-D-Glucose 6-phosphate <=> beta-D-Glucose 6-phosphate (R02739, EC 5.1.3.15, 5.3.1.9). Catalysed by glucose-6-phosphate 1-epimerase: 106719012; glucose-6-phosphate isomerase: Pgi (106718748).
- beta-D-Glucose 6-phosphate <=> D-Glucono-1,5-lactone 6-phosphate. beta-D-Glucose 6-phosphate + NADP+ <=> D-Glucono-1,5-lactone 6-phosphate + NADPH + H+ (R02736, EC 1.1.1.363, 1.1.1.49). Catalysed by glucose-6-phosphate 1-dehydrogenase: Zw (106714252).
- D-Glucono-1,5-lactone 6-phosphate <=> 6-Phospho-D-gluconate. D-Glucono-1,5-lactone 6-phosphate + H2O <=> 6-Phospho-D-gluconate (R02035, EC 3.1.1.31). Catalysed by 6-phosphogluconolactonase: 6pgl (106715973).
- 6-Phospho-D-gluconate <=> D-Ribulose 5-phosphate. 6-Phospho-D-gluconate + NADP+ <=> D-Ribulose 5-phosphate + CO2 + NADPH + H+ (R01528, EC 1.1.1.44). Catalysed by 6-phosphogluconate dehydrogenase: Pgd (106717054).
- 6-Phospho-D-gluconate <=> D-Ribulose 5-phosphate. 6-Phospho-D-gluconate + NAD+ <=> D-Ribulose 5-phosphate + CO2 + NADH + H+ (R10221, EC 1.1.1.343). Catalysed by 6-phosphogluconate dehydrogenase: Pgd.
- beta-D-Glucose 6-phosphate <=> D-Glucono-1,5-lactone 6-phosphate. beta-D-Glucose 6-phosphate + NAD+ <=> D-Glucono-1,5-lactone 6-phosphate + NADH + H+ (R10907, EC 1.1.1.363). Catalysed by glucose-6-phosphate 1-dehydrogenase: Zw.
- alpha-D-Glucose 6-phosphate <=> beta-D-Fructose 6-phosphate (R02740, EC 5.3.1.9). Catalysed by glucose-6-phosphate isomerase: Pgi.
- alpha-D-Glucose 6-phosphate <=> D-Fructose 6-phosphate (R13199, EC 5.3.1.9). Catalysed by glucose-6-phosphate isomerase: Pgi.
- D-Glucose 1-phosphate <=> D-Glucose 6-phosphate (R08639, EC 5.4.2.2). Catalysed by phosphoglucomutase: Pgm1.
- D-Glucose 6-phosphate <=> D-Glucose. ATP + D-Glucose <=> ADP + D-Glucose 6-phosphate (R00299, EC 2.7.1.1). Catalysed by hexokinase: 106707728, Hex-A (106714116).
- D-Glucose <=> D-Glucono-1,5-lactone. D-Glucose + Quinone <=> D-Glucono-1,5-lactone + Hydroquinone (R00305, EC 1.1.5.9). Catalysed by glucose 1-dehydrogenase (FAD, quinone): Gld (106712727), 106714475, 106721233.
- D-Glucono-1,5-lactone <=> D-Gluconic acid. D-Glucono-1,5-lactone + H2O <=> D-Gluconic acid (R01519, EC 3.1.1.17). Catalysed by gluconolactonase: 106714622, 106714623, 106714625, 106714631, 106715464, 106715486.
- D-Glucose 6-phosphate <=> D-Glucose. D-Glucose 6-phosphate + H2O <=> D-Glucose + Orthophosphate (R00303, EC 3.1.3.9). Catalysed by glucose-6-phosphatase: G6P (106715232).
- D-Glucose 6-phosphate <=> D-Fructose 6-phosphate (R00771, EC 5.3.1.9). Catalysed by glucose-6-phosphate isomerase: Pgi.
- D-Glucose 6-phosphate <=> 1D-myo-Inositol 3-phosphate (R07324, EC 5.5.1.4). Catalysed by myo-inositol-1-phosphate synthase: Inos (106713101).
- 1D-myo-Inositol 3-phosphate <=> myo-Inositol. 1D-myo-Inositol 3-phosphate + H2O <=> myo-Inositol + Orthophosphate (R01187, EC 3.1.3.25). Catalysed by myo-inositol-1(or 4)-monophosphatase: 106718257.
- myo-Inositol <=> 2,4,6/3,5-Pentahydroxycyclohexanone. myo-Inositol + NAD+ <=> 2,4,6/3,5-Pentahydroxycyclohexanone + NADH + H+ (R01183, EC 1.1.1.18). Catalysed by myo-inositol 2-dehydrogenase / D-chiro-inositol 1-dehydrogenase: 106708726.
- Starch <=> D-Glucose 1-phosphate. Starch + Orthophosphate <=> Amylose + D-Glucose 1-phosphate (R02111, EC 2.4.1.1). Catalysed by glycogen phosphorylase: Glyp (106715028); glycogen debranching enzyme: 106709834.
- Starch <=> Maltose + Dextrin. Starch <=> Dextrin + Maltose (R02112, EC 3.2.1.1). Catalysed by alpha-amylase: 106710076, 106710084, Amy (106710095), 106713630.
- Maltodextrin <=> Maltose. Maltodextrin + H2O <=> Maltose (R11262, EC 3.2.1.1). Catalysed by alpha-amylase: 106710076, 106710084, Amy, 106713630.
- alpha,alpha-Trehalose <=> D-Glucose. alpha,alpha-Trehalose + H2O <=> 2 D-Glucose (R00010, EC 3.2.1.28). Catalysed by alpha,alpha-trehalase: 106716664.
- Succinate <=> Succinyl-CoA. GTP + Succinate + CoA <=> GDP + Orthophosphate + Succinyl-CoA (R00432, EC 6.2.1.4). Catalysed by succinyl-CoA synthetase alpha subunit: Scsalpha1 (106707688); succinyl-CoA synthetase beta subunit: ScsbetaA (106712455), ScsbetaG (106720446).
- Succinate <=> Succinyl-CoA. ITP + Succinate + CoA <=> IDP + Orthophosphate + Succinyl-CoA (R00727, EC 6.2.1.4). Catalysed by succinyl-CoA synthetase alpha subunit: Scsalpha1; succinyl-CoA synthetase beta subunit: ScsbetaA, ScsbetaG.
- Succinate <=> Fumarate. Quinone + Succinate <=> Hydroquinone + Fumarate (R02164, EC 1.3.5.1). Catalysed by succinate dehydrogenase (ubiquinone) flavoprotein subunit: 106715870, SdhA (106720925); succinate dehydrogenase (ubiquinone) iron-sulfur subunit: SdhB (106716218), 106720819; succinate dehydrogenase (ubiquinone) cytochrome b560 subunit: 106708846, 106715871; succinate dehydrogenase (ubiquinone) membrane anchor subunit: SdhD (106708740).
- L-Threonine <=> Glycine. L-Threonine <=> Glycine + Acetaldehyde (R00751, EC 4.1.2.48). Catalysed by threonine aldolase: 106718253.
- L-Threonine <=> 2-Oxobutanoate. L-Threonine <=> 2-Oxobutanoate + Ammonia (R00996, EC 4.3.1.19). Catalysed by threonine dehydratase: 106721478, 106721479, 106721530, 106721586, 106721590.
- Fe-coproporphyrin III <=> Coproporphyrin III. Fe-coproporphyrin III + 2 H+ <=> Coproporphyrin III + Fe2+ (R11329, EC 4.99.1.9). Catalysed by protoporphyrin/coproporphyrin ferrochelatase: 106710471.
- Aminofructose 6-phosphate <=> Iminoerythrose 4-phosphate. Aminofructose 6-phosphate + D-Ribose 5-phosphate <=> Iminoerythrose 4-phosphate + Sedoheptulose 7-phosphate (R06590, EC 2.2.1.1). Catalysed by transketolase: 106715547.
- AMP <=> ADP. ATP + AMP <=> 2 ADP (R00127, EC 2.7.4.3). Catalysed by adenylate kinase: Ak1 (106707397), 106711622, 106711623, 106712779, 106715006, Ak2 (106716911); adenylate kinase: Ak6 (106719028).
- AMP <=> IMP. AMP + H2O <=> IMP + Ammonia (R00181, EC 3.5.4.6). Catalysed by AMP deaminase: 106708618, 106708814.
- IMP <=> 1-(5'-Phosphoribosyl)-5-formamido-4-imidazolecarboxamide. IMP + H2O <=> 1-(5'-Phosphoribosyl)-5-formamido-4-imidazolecarboxamide (R01127, EC 3.5.4.10). Catalysed by phosphoribosylaminoimidazolecarboxamide formyltransferase / IMP cyclohydrolase: 106720783.
- IMP <=> Xanthosine 5'-phosphate. IMP + NAD+ + H2O <=> Xanthosine 5'-phosphate + NADH + H+ (R01130, EC 1.1.1.205). Catalysed by IMP dehydrogenase: ras (106710558).
- Xanthosine 5'-phosphate <=> Xanthosine. Xanthosine 5'-phosphate + H2O <=> Xanthosine + Orthophosphate (R02719, EC 3.1.3.5). Catalysed by 5'-nucleotidase: Nt5b (106714177), 106718263.
- Xanthosine <=> Xanthine. Xanthosine + Orthophosphate <=> Xanthine + alpha-D-Ribose 1-phosphate (R02297, EC 2.4.2.1). Catalysed by purine-nucleoside phosphorylase: 106719212.
- AMP <=> ADP. Nucleoside triphosphate + AMP <=> NDP + ADP (R00333, EC 2.7.4.10). Catalysed by nucleoside-triphosphate--adenylate kinase: Ak3 (106712415).
- L-Asparagine <=> L-Aspartate. L-Asparagine + H2O <=> L-Aspartate + Ammonia (R00485, EC 3.5.1.1). Catalysed by L-asparaginase / beta-aspartyl-peptidase: 106717547.
- Sulfate <=> Adenylyl sulfate. ATP + Sulfate <=> Diphosphate + Adenylyl sulfate (R00529, EC 2.7.7.4). Catalysed by 3'-phosphoadenosine 5'-phosphosulfate synthase: Papss (106715985).
- L-Asparagine <=> L-Aspartate. ATP + L-Aspartate + L-Glutamine + H2O <=> AMP + Diphosphate + L-Asparagine + L-Glutamate (R00578, EC 6.3.5.4). Catalysed by asparagine synthase (glutamine-hydrolysing): AsnS (106713638).
- N-Acetylornithine <=> L-Ornithine. N-Acetylornithine + H2O <=> Acetate + L-Ornithine (R00669, EC 3.5.1.14). Catalysed by aminoacylase: 106711796, 106714707, 106714708, 106714888, 106714916, 106715066, 106717664, 106719537, 106721337.
- (S)-Lactate <=> Pyruvate. (S)-Lactate + NAD+ <=> Pyruvate + NADH + H+ (R00703, EC 1.1.1.27). Catalysed by L-lactate dehydrogenase: Ldh (106715895).
- Ethanol <=> Acetaldehyde. Ethanol + NADP+ <=> Acetaldehyde + NADPH + H+ (R00746, EC 1.1.1.2). Catalysed by alcohol dehydrogenase (NADP+): 106721525, 106721698.
- Ethanol <=> Acetaldehyde. Ethanol + NAD+ <=> Acetaldehyde + NADH + H+ (R00754, EC 1.1.1.1). Catalysed by S-(hydroxymethyl)glutathione dehydrogenase / alcohol dehydrogenase: Fdh (106720760).
- 5-Phosphoribosylamine <=> 5-Phospho-alpha-D-ribose 1-diphosphate. 5-Phosphoribosylamine + Diphosphate + L-Glutamate <=> L-Glutamine + 5-Phospho-alpha-D-ribose 1-diphosphate + H2O (R01072, EC 2.4.2.14). Catalysed by amidophosphoribosyltransferase: 106711729.
- L-Leucine <=> 4-Methyl-2-oxopentanoate. L-Leucine + 2-Oxoglutarate <=> 4-Methyl-2-oxopentanoate + L-Glutamate (R01090, EC 2.6.1.42). Catalysed by branched-chain amino acid aminotransferase: Bcat.
- Butanoyl-CoA <=> Crotonoyl-CoA. Butanoyl-CoA + FAD <=> FADH2 + Crotonoyl-CoA (R01175, EC 1.3.3.6, 1.3.8.1, 1.3.8.7). Catalysed by acyl-CoA oxidase: 106716854, ACOX1, 106716871, 106716922, 106716923, 106720621, Acox3; butyryl-CoA dehydrogenase: Arc42 (106711086); acyl-CoA dehydrogenase: Mcad (106720042); short-chain 2-methylacyl-CoA dehydrogenase: Acade (106716140).
- alpha-D-Glucose <=> beta-D-Glucose (R01602, EC 5.1.3.3). Catalysed by aldose 1-epimerase: 106715872, 106719341.
- beta-D-Glucose <=> beta-D-Glucose 6-phosphate. ATP + beta-D-Glucose <=> ADP + beta-D-Glucose 6-phosphate (R01600, EC 2.7.1.1). Catalysed by hexokinase: 106707728, Hex-A.
- beta-D-Glucose <=> beta-D-Glucose 6-phosphate. beta-D-Glucose + ADP <=> beta-D-Glucose 6-phosphate + AMP (R09086, EC 2.7.1.147). Catalysed by ADP-dependent glucokinase: 106711958.
- alpha-D-Glucose <=> alpha-D-Glucose 6-phosphate. ATP + alpha-D-Glucose <=> ADP + alpha-D-Glucose 6-phosphate (R01786, EC 2.7.1.1). Catalysed by hexokinase: 106707728, Hex-A.
- (S)-3-Hydroxybutanoyl-CoA <=> Acetoacetyl-CoA. (S)-3-Hydroxybutanoyl-CoA + NAD+ <=> Acetoacetyl-CoA + NADH + H+ (R01975, EC 1.1.1.35). Catalysed by 3-hydroxyacyl-CoA dehydrogenase: 106713161, 3HCD (106713163).
- 2-Hexaprenyl-3-methyl-5-hydroxy-6-methoxy-1,4-benzoquinone <=> Ubiquinone-6. 2-Hexaprenyl-3-methyl-5-hydroxy-6-methoxy-1,4-benzoquinone + S-Adenosyl-L-methionine <=> Ubiquinone-6 + S-Adenosyl-L-homocysteine (R02175, EC 2.1.1.64). Catalysed by polyprenyldihydroxybenzoate methyltransferase / 3-demethylubiquinol 3-O-methyltransferase: Coq3.
- Bilirubin <=> Bilirubin beta-diglucuronide. 2 UDP-glucuronate + Bilirubin <=> 2 UDP + Bilirubin beta-diglucuronide (R02389, EC 2.4.1.17). Catalysed by glucuronosyltransferase: UGT44A1 (106710926), 106710961, 106712109, 106712112, 106712162, 106712649, 106712650, 106712662, 106713406, 106713407, UGT39B1 (106717701), 106718388, 106719334, 106719433, 106719503, UGT46A2 (106719504), 106719529, 106719792, 106720083, 106720289, 106720338, 106720345, 106720367, 106720437, 106720438, 106720439, 106720457, Ugt2 (106721539), UGT47A1 (106721692).
- Bilirubin beta-diglucuronide <=> D-Urobilinogen. Bilirubin beta-diglucuronide + 2 H2O + 3 Reduced acceptor <=> D-Urobilinogen + 2 D-Glucuronate + 3 Acceptor (R04979, EC 3.2.1.31). Catalysed by beta-glucuronidase: 106717805.
- Bilirubin <=> Biliverdin. Bilirubin + NAD+ <=> Biliverdin + NADH + H+ (R02391, EC 1.3.1.24). Catalysed by biliverdin reductase / flavin reductase: 106708927.
- Bilirubin <=> Biliverdin. Bilirubin + NADP+ <=> Biliverdin + NADPH + H+ (R02393, EC 1.3.1.24). Catalysed by biliverdin reductase / flavin reductase: 106708927.
- Long-chain acyl-CoA <=> Long-chain alcohol. Long-chain acyl-CoA + 2 NADPH + 2 H+ <=> Long-chain alcohol + 2 NADP+ + CoA (R10104, EC 1.2.1.84). Catalysed by alcohol-forming fatty acyl-CoA reductase: 106708300, 106708346, 106715136, 106715138, 106715617, 106716201, 106717119, 106719382, 106719444, 106719531, 106719532, 106719533, 106720172, 106721258, 106721259, 106721266, 106721285, 106721286, 106721287, 106721290, 106721301.
- (S)-3-Hydroxybutanoyl-CoA <=> Crotonoyl-CoA. (S)-3-Hydroxybutanoyl-CoA <=> Crotonoyl-CoA + H2O (R03026, EC 4.2.1.17). Catalysed by enoyl-CoA hydratase: Echs1 (106718227); enoyl-CoA hydratase / long-chain 3-hydroxyacyl-CoA dehydrogenase: Mtpalpha (106719824).
- (S)-2-Methylbutanoyl-CoA <=> 2-Methylbut-2-enoyl-CoA. (S)-2-Methylbutanoyl-CoA + Acceptor <=> 2-Methylbut-2-enoyl-CoA + Reduced acceptor (R03172, EC 1.3.8.1, 1.3.8.5, 1.3.8.7). Catalysed by butyryl-CoA dehydrogenase: Arc42; acyl-CoA dehydrogenase: Mcad; short-chain 2-methylacyl-CoA dehydrogenase: Acade.
- Links (S)-2-Methylbutanoyl-CoA and CoA. (S)-2-Methylbutanoyl-CoA + Enzyme N6-(dihydrolipoyl)lysine <=> CoA + [Dihydrolipoyllysine-residue (2-methylpropanoyl)transferase] S-(2-methylbutanoyl)dihydrolipoyllysine (R03174, EC 2.3.1.168). Catalysed by 2-oxoisovalerate dehydrogenase E2 component (dihydrolipoyl transacylase): Dbct (106714801).
- (2E,6E)-Farnesol <=> 2-trans,6-trans-Farnesal. (2E,6E)-Farnesol + NADP+ <=> 2-trans,6-trans-Farnesal + NADPH + H+ (R03264, EC 1.1.1.216). Catalysed by NADP+-dependent farnesol dehydrogenase: 106709858.
- 5-Phosphoribosylamine <=> 5'-Phosphoribosylglycinamide. ATP + 5-Phosphoribosylamine + Glycine <=> ADP + Orthophosphate + 5'-Phosphoribosylglycinamide (R04144, EC 6.3.4.13). Catalysed by phosphoribosylamine--glycine ligase / phosphoribosylglycinamide formyltransferase / phosphoribosylformylglycinamidine cyclo-ligase: Gart (106709179).
- 5'-Phosphoribosylglycinamide <=> 5'-Phosphoribosyl-N-formylglycinamide. 10-Formyltetrahydrofolate + 5'-Phosphoribosylglycinamide <=> Tetrahydrofolate + 5'-Phosphoribosyl-N-formylglycinamide (R04325, EC 2.1.2.2). Catalysed by phosphoribosylamine--glycine ligase / phosphoribosylglycinamide formyltransferase / phosphoribosylformylglycinamidine cyclo-ligase: Gart.
- 5'-Phosphoribosyl-N-formylglycinamide <=> 2-(Formamido)-N1-(5'-phosphoribosyl)acetamidine. ATP + 5'-Phosphoribosyl-N-formylglycinamide + L-Glutamine + H2O <=> ADP + Orthophosphate + 2-(Formamido)-N1-(5'-phosphoribosyl)acetamidine + L-Glutamate (R04463, EC 6.3.5.3). Catalysed by phosphoribosylformylglycinamidine synthase: Pfas (106715017).
- 2-(Formamido)-N1-(5'-phosphoribosyl)acetamidine <=> Aminoimidazole ribotide. ATP + 2-(Formamido)-N1-(5'-phosphoribosyl)acetamidine <=> ADP + Orthophosphate + Aminoimidazole ribotide (R04208, EC 6.3.3.1). Catalysed by phosphoribosylamine--glycine ligase / phosphoribosylglycinamide formyltransferase / phosphoribosylformylglycinamidine cyclo-ligase: Gart.
- 1-(5-Phospho-D-ribosyl)-5-amino-4-imidazolecarboxylate <=> Aminoimidazole ribotide. 1-(5-Phospho-D-ribosyl)-5-amino-4-imidazolecarboxylate <=> Aminoimidazole ribotide + CO2 (R04209, EC 4.1.1.21). Catalysed by phosphoribosylaminoimidazole carboxylase / phosphoribosylaminoimidazole-succinocarboxamide synthase: Paics (106711899).
- 1-(5-Phospho-D-ribosyl)-5-amino-4-imidazolecarboxylate <=> 1-(5'-Phosphoribosyl)-5-amino-4-(N-succinocarboxamide)-imidazole. ATP + 1-(5-Phospho-D-ribosyl)-5-amino-4-imidazolecarboxylate + L-Aspartate <=> ADP + Orthophosphate + 1-(5'-Phosphoribosyl)-5-amino-4-(N-succinocarboxamide)-imidazole (R04591, EC 6.3.2.6). Catalysed by phosphoribosylaminoimidazole carboxylase / phosphoribosylaminoimidazole-succinocarboxamide synthase: Paics.
- 1-(5'-Phosphoribosyl)-5-amino-4-(N-succinocarboxamide)-imidazole <=> 1-(5'-Phosphoribosyl)-5-amino-4-imidazolecarboxamide. 1-(5'-Phosphoribosyl)-5-amino-4-(N-succinocarboxamide)-imidazole <=> Fumarate + 1-(5'-Phosphoribosyl)-5-amino-4-imidazolecarboxamide (R04559, EC 4.3.2.2). Catalysed by adenylosuccinate lyase: Adsl (106713361).
- 1-(5'-Phosphoribosyl)-5-amino-4-imidazolecarboxamide <=> 1-(5'-Phosphoribosyl)-5-formamido-4-imidazolecarboxamide. 10-Formyltetrahydrofolate + 1-(5'-Phosphoribosyl)-5-amino-4-imidazolecarboxamide <=> Tetrahydrofolate + 1-(5'-Phosphoribosyl)-5-formamido-4-imidazolecarboxamide (R04560, EC 2.1.2.3). Catalysed by phosphoribosylaminoimidazolecarboxamide formyltransferase / IMP cyclohydrolase: 106720783.
- (2S,3S)-3-Hydroxy-2-methylbutanoyl-CoA <=> 2-Methylacetoacetyl-CoA. (2S,3S)-3-Hydroxy-2-methylbutanoyl-CoA + NAD+ <=> 2-Methylacetoacetyl-CoA + NADH + H+ (R04203, EC 1.1.1.178, 1.1.1.35). Catalysed by 3-hydroxyacyl-CoA dehydrogenase: 106713161, 3HCD; 3-hydroxyacyl-CoA dehydrogenase / 3-hydroxy-2-methylbutyryl-CoA dehydrogenase: 106719897, 106721132.
- (2S,3S)-3-Hydroxy-2-methylbutanoyl-CoA <=> 2-Methylbut-2-enoyl-CoA. (2S,3S)-3-Hydroxy-2-methylbutanoyl-CoA <=> 2-Methylbut-2-enoyl-CoA + H2O (R04204, EC 4.2.1.17). Catalysed by enoyl-CoA hydratase: Echs1; enoyl-CoA hydratase / long-chain 3-hydroxyacyl-CoA dehydrogenase: Mtpalpha.
- Lathosterol <=> 7-Dehydrocholesterol. Lathosterol + 2 Ferrocytochrome b5 + Oxygen + 2 H+ <=> 7-Dehydrocholesterol + 2 Ferricytochrome b5 + 2 H2O (R07215, EC 1.14.19.20). Catalysed by Delta7-sterol 5-desaturase: 106720255.
- 1,7-Dimethylxanthine <=> 1,7-Dimethyluric acid. 1,7-Dimethylxanthine + Oxygen + H2O <=> 1,7-Dimethyluric acid + Hydrogen peroxide (R07977, EC 1.17.3.2). Catalysed by xanthine dehydrogenase/oxidase: 106710091, 106710107, 106710109, 106710136, 106711951, ry (106714714), Xdh2 (106715021), 106717766, 106717831, 106719818, Aox2 (106720051).
- alpha-D-Glucose <=> alpha-D-Glucose 6-phosphate. alpha-D-Glucose + ADP <=> alpha-D-Glucose 6-phosphate + AMP (R09085, EC 2.7.1.147). Catalysed by ADP-dependent glucokinase: 106711958.
- Very-long-chain (3R)-3-hydroxyacyl-CoA <=> Very-long-chain 3-oxoacyl-CoA. Very-long-chain (3R)-3-hydroxyacyl-CoA + NADP+ <=> Very-long-chain 3-oxoacyl-CoA + NADPH + H+ (R10826, EC 1.1.1.330). Catalysed by 17beta-estradiol 17-dehydrogenase / very-long-chain 3-oxoacyl-CoA reductase: spidey (106714614).
- Very-long-chain (3R)-3-hydroxyacyl-CoA <=> Very-long-chain trans-2,3-dehydroacyl-CoA. Very-long-chain (3R)-3-hydroxyacyl-CoA <=> Very-long-chain trans-2,3-dehydroacyl-CoA + H2O (R10827, EC 4.2.1.134). Catalysed by very-long-chain (3R)-3-hydroxyacyl-CoA dehydratase: Hacd2 (106710023), Hacd1 (106712344).
- Very-long-chain trans-2,3-dehydroacyl-CoA <=> Very-long-chain acyl-CoA. Very-long-chain acyl-CoA + NADP+ <=> Very-long-chain trans-2,3-dehydroacyl-CoA + NADPH + H+ (R10828, EC 1.3.1.93). Catalysed by very-long-chain enoyl-CoA reductase: Sc2 (106718707).
- UDP-glucose <=> D-Glucose 1-phosphate. UTP + D-Glucose 1-phosphate <=> Diphosphate + UDP-glucose (R00289, EC 2.7.7.9). Catalysed by UTP--glucose-1-phosphate uridylyltransferase: UGP (106710402).
- UDP-glucose <=> Amylose. UDP-glucose + Amylose <=> UDP + Amylose (R00292, EC 2.4.1.11). Catalysed by glycogen synthase: GlyS (106716340).
- D-Fructose <=> D-Fructose 6-phosphate. ATP + D-Fructose <=> ADP + D-Fructose 6-phosphate (R00760, EC 2.7.1.1). Catalysed by hexokinase: 106707728, Hex-A.
- Sucrose <=> D-Fructose. Sucrose + H2O <=> D-Fructose + D-Glucose (R00801, EC 3.2.1.20). Catalysed by alpha-glucosidase: 106712807, 106718836, 106718837, 106718838, 106718840; lysosomal alpha-glucosidase: 106718904.
- UDP-glucose <=> alpha,alpha'-Trehalose 6-phosphate. UDP-glucose + alpha-D-Glucose 6-phosphate <=> UDP + alpha,alpha'-Trehalose 6-phosphate (R02737, EC 2.4.1.15). Catalysed by trehalose 6-phosphate synthase/phosphatase: Tps1 (106712668).
- alpha,alpha'-Trehalose 6-phosphate <=> alpha,alpha-Trehalose. alpha,alpha'-Trehalose 6-phosphate + H2O <=> alpha,alpha-Trehalose + Orthophosphate (R02778, EC 3.1.3.12). Catalysed by trehalose 6-phosphate synthase/phosphatase: Tps1.
- (S)-3-Methyl-2-oxopentanoic acid + Enzyme N6-(lipoyl)lysine <=> [Dihydrolipoyllysine-residue (2-methylpropanoyl)transferase] S-(2-methylbutanoyl)dihydrolipoyllysine + CO2 (R04225, EC 1.2.4.4). Catalysed by 2-oxoisovalerate dehydrogenase E1 component subunit alpha: BckdhA (106714627); 2-oxoisovalerate dehydrogenase E1 component subunit beta: BckdhB (106720197).
- Episterol + 2 Ferrocytochrome b5 + Oxygen + 2 H+ <=> 5,7,24(28)-Ergostatrienol + 2 Ferricytochrome b5 + 2 H2O (R07505). Catalysed by Delta7-sterol 5-desaturase: 106720255.
- Enzyme N6-(dihydrolipoyl)lysine + NAD+ <=> Enzyme N6-(lipoyl)lysine + NADH + H+ (R07618, EC 1.8.1.4). Catalysed by dihydrolipoyl dehydrogenase: DLDH.

## Other genes on the map
- 106709147: putative inositol monophosphatase 3 [K15759; EC 3.1.3.7]

The pathway described above: Biosynthesis of secondary metabolites - Papilio machaon (common yellow swallowtail)
KEGG pathway pmac01110

## Modules complete in this genome
- C10-C20 isoprenoid biosynthesis, non-plant eukaryotes (M00367)
- C5 isoprenoid biosynthesis, mevalonate pathway (M00095)
- Heme biosynthesis, animals and fungi, glycine => heme (M00868)
